# Purine metabolism - Streptococcus intermedius C270
KEGG pathway siu00230
Organism: Streptococcus intermedius C270 (Prokaryotes > Bacteria > Bacilli > Streptococcus)
Projected from a reference pathway through KEGG orthologs, so not all of it need apply to this organism.
Class: Metabolism > Nucleotide metabolism

De novo purine biosynthesis, PRPP + glutamine => IMP (module M00048, complete in this genome):
Step 1: 5-Phospho-alpha-D-ribose 1-diphosphate + L-Glutamine => 5-Phosphoribosylamine. 5-Phosphoribosylamine + Diphosphate + L-Glutamate <=> L-Glutamine + 5-Phospho-alpha-D-ribose 1-diphosphate + H2O (R01072, EC 2.4.2.14). Catalysed by amidophosphoribosyltransferase: purF (SII_0049).
Step 2: 5-Phosphoribosylamine => 5'-Phosphoribosylglycinamide. ATP + 5-Phosphoribosylamine + Glycine <=> ADP + Orthophosphate + 5'-Phosphoribosylglycinamide (R04144, EC 6.3.4.13). Catalysed by phosphoribosylamine---glycine ligase: purD (SII_0055).
Step 3: 5'-Phosphoribosylglycinamide => 5'-Phosphoribosyl-N-formylglycinamide. 10-Formyltetrahydrofolate + 5'-Phosphoribosylglycinamide <=> Tetrahydrofolate + 5'-Phosphoribosyl-N-formylglycinamide (R04325, EC 2.1.2.2). Catalysed by phosphoribosylglycinamide formyltransferase 1: purN (SII_0051).
Step 4: 5'-Phosphoribosyl-N-formylglycinamide => 2-(Formamido)-N1-(5'-phosphoribosyl)acetamidine. ATP + 5'-Phosphoribosyl-N-formylglycinamide + L-Glutamine + H2O <=> ADP + Orthophosphate + 2-(Formamido)-N1-(5'-phosphoribosyl)acetamidine + L-Glutamate (R04463, EC 6.3.5.3). Catalysed by phosphoribosylformylglycinamidine synthase: purL (SII_0047).
Step 5: 2-(Formamido)-N1-(5'-phosphoribosyl)acetamidine => Aminoimidazole ribotide. ATP + 2-(Formamido)-N1-(5'-phosphoribosyl)acetamidine <=> ADP + Orthophosphate + Aminoimidazole ribotide (R04208, EC 6.3.3.1). Catalysed by phosphoribosylformylglycinamidine cyclo-ligase: purM (SII_0050).
Step 6: Aminoimidazole ribotide => 5-Carboxyamino-1-(5-phospho-D-ribosyl)imidazole. ATP + Aminoimidazole ribotide + HCO3- <=> ADP + Orthophosphate + 5-Carboxyamino-1-(5-phospho-D-ribosyl)imidazole (R07404, EC 6.3.4.18). Catalysed by 5-(carboxyamino)imidazole ribonucleotide synthase: purK (SII_0057).
Step 7: 5-Carboxyamino-1-(5-phospho-D-ribosyl)imidazole <=> 1-(5-Phospho-D-ribosyl)-5-amino-4-imidazolecarboxylate (R07405, EC 5.4.99.18). Catalysed by 5-(carboxyamino)imidazole ribonucleotide mutase: purE (SII_0056).
Step 8: 1-(5-Phospho-D-ribosyl)-5-amino-4-imidazolecarboxylate <=> 1-(5'-Phosphoribosyl)-5-amino-4-(N-succinocarboxamide)-imidazole. ATP + 1-(5-Phospho-D-ribosyl)-5-amino-4-imidazolecarboxylate + L-Aspartate <=> ADP + Orthophosphate + 1-(5'-Phosphoribosyl)-5-amino-4-(N-succinocarboxamide)-imidazole (R04591, EC 6.3.2.6). Catalysed by phosphoribosylaminoimidazole-succinocarboxamide synthase: purC (SII_0046).
Step 9: 1-(5'-Phosphoribosyl)-5-amino-4-(N-succinocarboxamide)-imidazole <=> 1-(5'-Phosphoribosyl)-5-amino-4-imidazolecarboxamide. 1-(5'-Phosphoribosyl)-5-amino-4-(N-succinocarboxamide)-imidazole <=> Fumarate + 1-(5'-Phosphoribosyl)-5-amino-4-imidazolecarboxamide (R04559, EC 4.3.2.2). Catalysed by adenylosuccinate lyase: purB (SII_0061).
Step 10: 1-(5'-Phosphoribosyl)-5-amino-4-imidazolecarboxamide => 1-(5'-Phosphoribosyl)-5-formamido-4-imidazolecarboxamide. 10-Formyltetrahydrofolate + 1-(5'-Phosphoribosyl)-5-amino-4-imidazolecarboxamide <=> Tetrahydrofolate + 1-(5'-Phosphoribosyl)-5-formamido-4-imidazolecarboxamide (R04560, EC 2.1.2.3). Catalysed by phosphoribosylaminoimidazolecarboxamide formyltransferase / IMP cyclohydrolase: purH (SII_0053).
Step 11: 1-(5'-Phosphoribosyl)-5-formamido-4-imidazolecarboxamide <=> IMP. IMP + H2O <=> 1-(5'-Phosphoribosyl)-5-formamido-4-imidazolecarboxamide (R01127, EC 3.5.4.10). Catalysed by phosphoribosylaminoimidazolecarboxamide formyltransferase / IMP cyclohydrolase: purH.

Guanine ribonucleotide biosynthesis, IMP => GDP,GTP (module M00050, complete in this genome):
Step 1: IMP => Xanthosine 5'-phosphate. IMP + NAD+ + H2O <=> Xanthosine 5'-phosphate + NADH + H+ (R01130, EC 1.1.1.205). Catalysed by IMP dehydrogenase: guaB (SII_1858).
Step 2: Xanthosine 5'-phosphate => GMP. ATP + Xanthosine 5'-phosphate + Ammonia <=> AMP + Diphosphate + GMP (R01230, EC 6.3.5.2). Catalysed by GMP synthase (glutamine-hydrolysing): guaA (SII_0789). Alternatively: ATP + Xanthosine 5'-phosphate + L-Glutamine + H2O <=> AMP + Diphosphate + GMP + L-Glutamate (R01231, EC 6.3.5.2). Catalysed by GMP synthase (glutamine-hydrolysing): guaA.
Step 3: GMP <=> GDP. ATP + GMP <=> ADP + GDP (R00332, EC 2.7.4.8). Catalysed by guanylate kinase: gmk (SII_1324).
Step 4: GDP <=> GTP. ATP + GDP <=> ADP + GTP (R00330, EC 2.7.4.6). Catalysed by nucleoside-diphosphate kinase: ndk (SII_0891).

Adenine ribonucleotide biosynthesis, IMP => ADP,ATP (module M00049, complete in this genome):
Step 1: IMP => N6-(1,2-Dicarboxyethyl)-AMP. GTP + IMP + L-Aspartate <=> GDP + Orthophosphate + N6-(1,2-Dicarboxyethyl)-AMP (R01135, EC 6.3.4.4). Catalysed by adenylosuccinate synthase: purA (SII_0147).
Step 2: N6-(1,2-Dicarboxyethyl)-AMP => AMP. N6-(1,2-Dicarboxyethyl)-AMP <=> Fumarate + AMP (R01083, EC 4.3.2.2). Catalysed by adenylosuccinate lyase: purB.
Step 3: AMP <=> ADP. ATP + AMP <=> 2 ADP (R00127, EC 2.7.4.3). Catalysed by adenylate kinase: adk (SII_1709).
Step 4: ADP <=> ATP. ATP + NDP <=> ADP + Nucleoside triphosphate (R00331, EC 2.7.4.6). Catalysed by nucleoside-diphosphate kinase: ndk.

Deoxyribonucleotide biosynthesis, ADP/GDP/CDP/UDP => dATP/dGTP/dCTP/dUTP (module M00053, complete in this genome):
Step 1: ADP => dADP. dADP + Thioredoxin disulfide + H2O <=> Thioredoxin + ADP (R02017, EC 1.17.4.1). Catalysed by ribonucleoside-diphosphate reductase alpha chain: nrdE (SII_1065); ribonucleoside-diphosphate reductase beta chain: nrdF (SII_1067).
Step 2: dADP <=> dATP. ATP + dADP <=> ADP + dATP (R01137, EC 2.7.4.6). Catalysed by nucleoside-diphosphate kinase: ndk.
Step 3: New starting compound: GDP => dGDP. dGDP + Thioredoxin disulfide + H2O <=> GDP + Thioredoxin (R02019, EC 1.17.4.1). Catalysed by ribonucleoside-diphosphate reductase alpha chain: nrdE; ribonucleoside-diphosphate reductase beta chain: nrdF.
Step 4: dGDP <=> dGTP. ATP + dGDP <=> ADP + dGTP (R01857, EC 2.7.4.6). Catalysed by nucleoside-diphosphate kinase: ndk.
Step 5: New starting compound: CDP => dCDP. dCDP + Thioredoxin disulfide + H2O <=> Thioredoxin + CDP (R02024, EC 1.17.4.1). Catalysed by ribonucleoside-diphosphate reductase alpha chain: nrdE; ribonucleoside-diphosphate reductase beta chain: nrdF.
Step 6: dCDP => dCTP. ATP + dCDP <=> ADP + dCTP (R02326, EC 2.7.4.6). Catalysed by nucleoside-diphosphate kinase: ndk.
Step 7: New starting compound: UDP => dUDP. dUDP + Thioredoxin disulfide + H2O <=> Thioredoxin + UDP (R02018, EC 1.17.4.1). Catalysed by ribonucleoside-diphosphate reductase alpha chain: nrdE; ribonucleoside-diphosphate reductase beta chain: nrdF.
Step 8: dUDP => dUTP. ATP + dUDP <=> ADP + dUTP (R02331, EC 2.7.4.6). Catalysed by nucleoside-diphosphate kinase: ndk.

Further reactions:
* Inosine <=> Hypoxanthine. Inosine + Orthophosphate <=> Hypoxanthine + alpha-D-Ribose 1-phosphate (R01863, EC 2.4.2.1). Catalysed by purine-nucleoside phosphorylase: punA (SII_1039); purine-nucleoside phosphorylase: deoD (SII_1038).
* Guanosine <=> Guanine. Guanosine + Orthophosphate <=> Guanine + alpha-D-Ribose 1-phosphate (R02147, EC 2.4.2.1). Catalysed by purine-nucleoside phosphorylase: punA; purine-nucleoside phosphorylase: deoD.
* D-Ribose 5-phosphate => 5-Phospho-alpha-D-ribose 1-diphosphate. ATP + D-Ribose 5-phosphate <=> AMP + 5-Phospho-alpha-D-ribose 1-diphosphate (R01049, EC 2.7.6.1). Catalysed by ribose-phosphate pyrophosphokinase: prs1 (SII_0041), SII_0546.
* 1-(5'-Phosphoribosyl)-5-amino-4-imidazolecarboxamide <=> 5-Amino-4-imidazolecarboxyamide. 1-(5'-Phosphoribosyl)-5-amino-4-imidazolecarboxamide + Diphosphate <=> 5-Amino-4-imidazolecarboxyamide + 5-Phospho-alpha-D-ribose 1-diphosphate (R04378, EC 2.4.2.7). Catalysed by adenine phosphoribosyltransferase: apt (SII_0484).
* Hypoxanthine => IMP. IMP + Diphosphate <=> Hypoxanthine + 5-Phospho-alpha-D-ribose 1-diphosphate (R01132, EC 2.4.2.8). Catalysed by hypoxanthine phosphoribosyltransferase: hpt (SII_0013).
* Adenine <=> Deoxyadenosine. Deoxyadenosine + Orthophosphate <=> Adenine + 2-Deoxy-D-ribose 1-phosphate (R02557, EC 2.4.2.1). Catalysed by purine-nucleoside phosphorylase: punA; purine-nucleoside phosphorylase: deoD.
* dAMP <=> dADP. ATP + dAMP <=> ADP + dADP (R01547, EC 2.7.4.3). Catalysed by adenylate kinase: adk.
* Deoxyinosine <=> Hypoxanthine. Deoxyinosine + Orthophosphate <=> Hypoxanthine + 2-Deoxy-D-ribose 1-phosphate (R02748, EC 2.4.2.1). Catalysed by purine-nucleoside phosphorylase: punA; purine-nucleoside phosphorylase: deoD.
* AMP <=> Adenine. AMP + Diphosphate <=> Adenine + 5-Phospho-alpha-D-ribose 1-diphosphate (R00190, EC 2.4.2.7). Catalysed by adenine phosphoribosyltransferase: apt.
* Adenosine <=> Adenine. Adenosine + Orthophosphate <=> Adenine + alpha-D-Ribose 1-phosphate (R01561, EC 2.4.2.1). Catalysed by purine-nucleoside phosphorylase: punA; purine-nucleoside phosphorylase: deoD.
* Xanthine => Xanthosine 5'-phosphate. Xanthosine 5'-phosphate + Diphosphate <=> Xanthine + 5-Phospho-alpha-D-ribose 1-diphosphate (R02142, EC 2.4.2.22, 2.4.2.8). Catalysed by hypoxanthine phosphoribosyltransferase: hpt; xanthine phosphoribosyltransferase: xpt (SII_0802).
* Xanthosine <=> Xanthine. Xanthosine + Orthophosphate <=> Xanthine + alpha-D-Ribose 1-phosphate (R02297, EC 2.4.2.1). Catalysed by purine-nucleoside phosphorylase: punA; purine-nucleoside phosphorylase: deoD.
* Carbamoyl phosphate => HCO3- + Ammonia. ATP + Ammonia + HCO3- <=> ADP + Carbamoyl phosphate + H2O (R00150, EC 2.7.2.2). Catalysed by carbamate kinase: arcC (SII_1156).
* P1,P4-Bis(5'-adenosyl)tetraphosphate => ADP. P1,P4-Bis(5'-adenosyl)tetraphosphate + H2O <=> 2 ADP (R00125, EC 3.6.1.41). Catalysed by bis(5'-nucleosyl)-tetraphosphatase (symmetrical): SII_1448.
* ATP => dATP. ATP + Formate <=> dATP + CO2 + H2O (R11634, EC 1.1.98.6). Catalysed by ribonucleoside-triphosphate reductase (formate): nrdD (SII_1759).
* GMP => IMP. IMP + Ammonia + NADP+ <=> GMP + NADPH + H+ (R01134, EC 1.7.1.7). Catalysed by GMP reductase: guaC (SII_0803).
* Guanine => GMP. GMP + Diphosphate <=> Guanine + 5-Phospho-alpha-D-ribose 1-diphosphate (R01229, EC 2.4.2.22, 2.4.2.8). Catalysed by hypoxanthine phosphoribosyltransferase: hpt; xanthine phosphoribosyltransferase: xpt.
* dGTP => dGMP. dGTP + H2O <=> dGMP + Diphosphate (R01855, EC 3.6.1.-). Catalysed by XTP/dITP diphosphohydrolase: SII_0361.
* dGMP <=> dGDP. ATP + dGMP <=> ADP + dGDP (R02090, EC 2.7.4.8). Catalysed by guanylate kinase: gmk.
* N6-Succino-2-amino-2'-deoxyadenylate => dZMP. N6-Succino-2-amino-2'-deoxyadenylate <=> dZMP + Fumarate (R12851, EC 4.3.2.2). Catalysed by adenylosuccinate lyase: purB.
* dZMP => dZDP. dZMP + ATP <=> dZDP + ADP (R12852, EC 2.7.4.8). Catalysed by guanylate kinase: gmk.
* dZDP => dZTP. dZDP + ATP <=> dZTP + ADP (R12853, EC 2.7.4.6). Catalysed by nucleoside-diphosphate kinase: ndk.
* Deoxyguanosine <=> Guanine. Deoxyguanosine + Orthophosphate <=> Guanine + 2-Deoxy-D-ribose 1-phosphate (R01969, EC 2.4.2.1). Catalysed by purine-nucleoside phosphorylase: punA; purine-nucleoside phosphorylase: deoD.
* GTP => Guanosine 3'-diphosphate 5'-triphosphate. ATP + GTP <=> AMP + Guanosine 3'-diphosphate 5'-triphosphate (R00429, EC 2.7.6.5). Catalysed by GTP diphosphokinase / guanosine-3',5'-bis(diphosphate) 3'-diphosphatase: relA (SII_1600); GTP pyrophosphokinase: SII_0548.
* Guanosine 3',5'-bis(diphosphate) <=> GDP. Guanosine 3',5'-bis(diphosphate) + H2O <=> GDP + Diphosphate (R00336, EC 3.1.7.2). Catalysed by GTP diphosphokinase / guanosine-3',5'-bis(diphosphate) 3'-diphosphatase: relA.
* GTP => dGTP. GTP + Formate <=> dGTP + CO2 + H2O (R11633, EC 1.1.98.6). Catalysed by ribonucleoside-triphosphate reductase (formate): nrdD.
* IDP <=> ITP. ATP + IDP <=> ADP + ITP (R00722, EC 2.7.4.6). Catalysed by nucleoside-diphosphate kinase: ndk.
* ITP => IMP. ITP + H2O <=> IMP + Diphosphate (R00720, EC 3.6.1.66). Catalysed by XTP/dITP diphosphohydrolase: SII_0361.
* ADP-ribose => D-Ribose 5-phosphate. ADP-ribose + H2O <=> AMP + D-Ribose 5-phosphate (R01054, EC 3.6.1.13, 3.6.1.-). Catalysed by ADP-ribose diphosphatase: SII_1199.
* alpha-D-Ribose 1-phosphate <=> D-Ribose 5-phosphate (R01057, EC 5.4.2.2). Catalysed by phosphoglucomutase: SII_0487, pgm (SII_0554).
* XTP => Xanthosine 5'-phosphate. XTP + H2O <=> Xanthosine 5'-phosphate + Diphosphate (R02720, EC 3.6.1.66). Catalysed by XTP/dITP diphosphohydrolase: SII_0361.
* dIDP <=> dITP. ATP + dIDP <=> ADP + dITP (R03530, EC 2.7.4.6). Catalysed by nucleoside-diphosphate kinase: ndk.
* dITP => 2'-Deoxyinosine 5'-phosphate. dITP + H2O <=> 2'-Deoxyinosine 5'-phosphate + Diphosphate (R03531, EC 3.6.1.66). Catalysed by XTP/dITP diphosphohydrolase: SII_0361.

Modules complete in this genome:
* De novo purine biosynthesis, PRPP + glutamine => IMP (M00048)
* Adenine ribonucleotide biosynthesis, IMP => ADP,ATP (M00049)
* Guanine ribonucleotide biosynthesis, IMP => GDP,GTP (M00050)
* Deoxyribonucleotide biosynthesis, ADP/GDP/CDP/UDP => dATP/dGTP/dCTP/dUTP (M00053)
* PRPP biosynthesis, ribose-5P => PRPP (M00005)
